One subsystem of Path2Models BMID000000140389, a genome-scale metabolic model of Brucella suis VBI22: 7 reactions and 13 genes.
The model assigns no subsystems; reactions are grouped by the KEGG pathway of their KEGG reaction, so a group may be only a fragment of its pathway. Arrows are two-way because the pipeline did not curate directions.

1. D-Glyceraldehyde:NAD+ oxidoreductase, EC 1.2.1.3
   H2O + D-glyceraldehyde + NAD(+) ⇌ 2 H(+) + NADH(2-) + D-glycerate  (intracellular)
   Genes: BSVBI22_A0210 or BSVBI22_B0899
   KEGG R01752

2. acyl-CoA:1-acyl-sn-glycerol-3-phosphate 2-O-acyltransferase, EC 2.3.1.51
   a 1,2-diacylglycerol-3-phosphate + CoA ⇌ 1-acyl-sn-glycerol 3-phosphate + acyl-CoA  (intracellular)
   Genes: BSVBI22_A1990 or BSVBI22_A2148 or MetaCyc_GJTI_2036_MONOMER
   KEGG R02241

3. acyl-CoA:sn-glycerol-3-phosphate 1-O-acyltransferase, EC 2.3.1.15
   CoA + 1-acyl-sn-glycerol 3-phosphate ⇌ acyl-CoA + sn-glycerol 3-phosphate(2-)  (intracellular)
   Genes: BSVBI22_A0772 or BSVBI22_B0595 or MetaCyc_GJTI_2827_MONOMER or MetaCyc_GJTI_781_MONOMER
   KEGG R00851

4. ATP:glycerol 3-phosphotransferase, EC 2.7.1.30
   H(+) + sn-glycerol 3-phosphate(2-) + ADP ⇌ ATP + alditol  (intracellular)
   Genes: BSVBI22_B0439 or MetaCyc_GJTI_2669_MONOMER
   KEGG R00847

5. sn-glycerol-3-phosphate phosphohydrolase, EC 3.1.3.21
   H2O + sn-glycerol 3-phosphate(2-) ⇌ alditol + phosphate  (intracellular)
   Genes: BSVBI22_B0439
   KEGG R00841

6. ATP:1,2-diacylglycerol 3-phosphotransferase, EC 2.7.1.107
   H(+) + a 1,2-diacylglycerol-3-phosphate + ADP ⇌ ATP + 1,2-diacyl-sn-glycerol  (intracellular)
   Genes: BSVBI22_A1010 or MetaCyc_GJTI_1027_MONOMER
   KEGG R02240

7. 1,2-diacyl-sn-glycerol 3-phosphate phosphohydrolase, EC 3.1.3.4, 3.1.3.81
   1,2-diacyl-sn-glycerol + phosphate ⇌ a 1,2-diacylglycerol-3-phosphate + H2O  (intracellular)
   Genes: BSVBI22_A1010
   KEGG R02239

Subsystem: Glycerolipid metabolism